Glycosphingolipid biosynthesis-globo series in Homo sapiens
Subsystem of ecModel (SysBioChalmers/EnzymeConstrained_humanModels), a genome-scale metabolic model of Homo sapiens. It holds 12 reactions and 10 genes.

reaction | equation | compartment | EC | gene rule | PMID
(No1) | globotriaosylceramide [cytosol] + H2O [cytosol] + 2.7778e-11 prot_P06280 [extracellular] => galactose [cytosol] + LacCer pool [cytosol] | several | - | GLA | -
(arm) | globoside + H2O => pmet_HMR_0807 | cytosol | - | HEXB or HEXD or HEXA | -
(No1) | 2.0032e-07 prot_P07686 [extracellular] + pmet_HMR_0807 [cytosol] => globotriaosylceramide [cytosol] + N-acetylgalactosamine [cytosol] | several | - | HEXB | -
(No2) | 2.0032e-07 prot_Q8WVB3 [extracellular] + pmet_HMR_0807 [cytosol] => globotriaosylceramide [cytosol] + N-acetylgalactosamine [cytosol] | several | - | HEXD | -
(No3) | 2.0032e-07 prot_P06865 [extracellular] + pmet_HMR_0807 [cytosol] => globotriaosylceramide [cytosol] + N-acetylgalactosamine [cytosol] | several | - | HEXA | -
(No1) | globoside [cytosol] + UDP-galactose [cytosol] + 5.4616e-08 prot_Q9Y2C3 [extracellular] => galactosylgloboside [cytosol] + H+ [cytosol] + UDP [cytosol] | several | - | B3GALT5 | -
(arm) | CMP-N-acetylneuraminate + galactosylgloboside => pmet_HMR_0812 | cytosol | - | ST3GAL1 or ST3GAL4 or ST3GAL2 | -
(No1) | 8.6806e-06 prot_Q11201 [extracellular] + pmet_HMR_0812 [cytosol] => CMP [cytosol] + monosialylgalactosylgloboside [cytosol] | several | - | ST3GAL1 | -
(No2) | 0.00047081 prot_Q11206 [extracellular] + pmet_HMR_0812 [cytosol] => CMP [cytosol] + monosialylgalactosylgloboside [cytosol] | several | - | ST3GAL4 | -
(No3) | 8.6806e-06 prot_Q16842 [extracellular] + pmet_HMR_0812 [cytosol] => CMP [cytosol] + monosialylgalactosylgloboside [cytosol] | several | - | ST3GAL2 | -
(No1) | globoside [cytosol] + UDP-N-acetyl-D-galactosamine [cytosol] + 8.0051e-05 prot_Q8N5D6 [extracellular] => H+ [cytosol] + IV3GalNAca-Gb4Cer [cytosol] + UDP [cytosol] | several | - | GBGT1 | -
(No1) | H2O [cytosol] + IV3GalNAca-Gb4Cer [cytosol] + 1.7042e-05 prot_P17050 [extracellular] => globoside [cytosol] + N-acetylgalactosamine [cytosol] | several | - | NAGA | -